polymyxin resistance in Edwardsiella ictaluri
Subsystem of Edwardsiella_ictaluri_Metacyc (JunGeng/Microbiota-D3), a genome-scale metabolic model of Edwardsiella ictaluri. It holds 5 reactions and 4 genes.

1. lipid IVA 4-amino-4-deoxy-L-arabinosyltransferase, EC 2.4.2.43
   4-amino-4-deoxy-alpha-L-arabinopyranosyl ditrans,octacis-undecaprenyl phosphate + alpha-D-Kdo-(2rarr4)-alpha-D-Kdo-(2rarr6)-lipid A => di-trans,octa-cis-undecaprenyl phosphate + 4'-alpha-L-Ara4N-alpha-Kdo-(2rarr4)-alpha-Kdo-(2rarr6)-[P4'-alpha-L-ara4N]-lipid A  (system)
   Genes: arnT

2. undecaprenyl-phosphate 4-deoxy-4-formamido-L-arabinose transferase, EC 2.4.2.53
   di-trans,octa-cis-undecaprenyl phosphate + UDP-4-deoxy-4-formamido-beta-L-arabinopyranose => 4-deoxy-4-formamido-alpha-L-arabinopyranosyl ditrans,octacis-undecaprenyl phosphate + UDP  (system)
   Genes: arnC

3. UDP-beta-L-threo-pentapyranos-4-ulose aminotransferase;UDP-4-amino-4-deoxy-L-arabinose aminotransferase, EC 2.6.1.92, 2.6.1.87
   2-oxoglutarate + UDP-4-amino-4-deoxy-beta-L-arabinopyranose <=> UDP-beta-L-threo-pentapyranos-4-ulose + L-glutamate  (system)
   Genes: arnB

4. UDP-4-amino-4-deoxy-L-arabinose formyltransferase, EC 2.1.2.13
   FORMYL-THF-GLU-N + UDP-4-amino-4-deoxy-beta-L-arabinopyranose => H+ + H4PteGlun + UDP-4-deoxy-4-formamido-beta-L-arabinopyranose  (system)
   Genes: arnA

5. UDP-glucuronate dehydrogenase, EC 1.1.1.305
   NAD+ + UDP-alpha-D-glucuronate => UDP-beta-L-threo-pentapyranos-4-ulose + CO2 + NADH  (system)
   Genes: arnA

Genes: arnC, arnT, arnB, arnA